Pathway: Nitrogen cycle - Frankia alni
KEGG pathway fal01310
Organism: Frankia alni (Prokaryotes > Bacteria > Actinomycetota > Frankia)
The steps and any description are KEGG's general ones. This genome's genes are matched to them by orthology.
Class: Pathway map

## Reactions
Nitrogen => Ammonia. 16 ATP + Nitrogen + 8 Reduced ferredoxin + 8 H+ + 16 H2O <=> 16 Orthophosphate + 16 ADP + 8 Oxidized ferredoxin + 2 Ammonia + Hydrogen (R05185, EC 1.18.6.1). Catalysed by nitrogenase molybdenum-iron protein alpha chain: nifD (FRAAL6812); nitrogenase iron protein NifH: nifH (FRAAL6813); nitrogenase molybdenum-iron protein beta chain: nifK (FRAAL6811).
Nitrite => Ammonia. Ammonia + 3 NAD+ + 2 H2O <=> Nitrite + 3 NADH + 3 H+ (R00787, EC 1.7.1.15). Catalysed by nitrite reductase (NADH) large subunit: nirB (FRAAL1355); nitrite reductase (NADH) small subunit: nirD (FRAAL1356).

## Modules complete in this genome
Nitrogen fixation, nitrogen => ammonia (M00175)
